A KEGG organism pathway
Organism: Synechocystis sp. LKSZ1 (Prokaryotes > Bacteria > Cyanobacteriota > Synechocystis)
Projected from a reference pathway through KEGG orthologs, so not all of it need apply to this organism.
Only part of this genome's gene assignments is listed here.

[Reaction sequence 1 (genes listed for only part of it)]
Step 1: Formaldehyde => Glycerone. Reaction R01440.
Step 2: Glycerone => Glycerone phosphate. Reaction R01011.
Step 3: Glycerone phosphate <=> D-Fructose 1,6-bisphosphate. D-Fructose 1,6-bisphosphate <=> Glycerone phosphate + D-Glyceraldehyde 3-phosphate (R01068, EC 4.1.2.13). Catalysed by fructose-bisphosphate aldolase, class II: fbaA (OLK001_28210).
Step 4: D-Fructose 1,6-bisphosphate => D-Fructose 6-phosphate. D-Fructose 1,6-bisphosphate + H2O <=> D-Fructose 6-phosphate + Orthophosphate (R00762, EC 3.1.3.11). Catalysed by fructose-1,6-bisphosphatase I: fbpII (OLK001_21040).

[Further reactions]
* Phosphoenolpyruvate => Oxaloacetate. Orthophosphate + Oxaloacetate <=> H2O + Phosphoenolpyruvate + CO2 (R00345, EC 4.1.1.31). Catalysed by phosphoenolpyruvate carboxylase: ppc (OLK001_01930).
* Acetyl phosphate <=> Acetyl-CoA. Acetyl-CoA + Orthophosphate <=> CoA + Acetyl phosphate (R00230, EC 2.3.1.8). Catalysed by phosphate acetyltransferase: OLK001_28630.
* (2R)-O-Phospho-3-sulfolactate => (2R)-3-Sulfolactate. (2R)-O-Phospho-3-sulfolactate + H2O <=> (2R)-3-Sulfolactate + Orthophosphate (R05789, EC 3.1.3.71). Catalysed by 2-phosphosulfolactate phosphatase: OLK001_21610.
* 3-Phospho-D-glycerate => 3-Phosphonooxypyruvate. 3-Phospho-D-glycerate + NAD+ <=> 3-Phosphonooxypyruvate + NADH + H+ (R01513, EC 1.1.1.95). Catalysed by D-3-phosphoglycerate dehydrogenase / 2-oxoglutarate reductase: serA (OLK001_03770).

Name of this pathway: Methane metabolism - Synechocystis sp. LKSZ1
KEGG pathway syns00680
Class: Metabolism > Energy metabolism
